# Degradation of aromatic compounds - Marinomonas arctica
KEGG pathway mard01220
Organism: Marinomonas arctica (Prokaryotes > Bacteria > other Gammaproteobacteria > Marinomonas)
The steps and any description are KEGG's general ones. This genome's genes are matched to them by orthology.
Class: Pathway map

[Reactions]
  2-Hydroxymuconate <=> gamma-Oxalocrotonate (R03966, EC 5.3.2.6). Catalysed by 4-oxalocrotonate tautomerase: IBG28_12140.
  2-Hydroxy-5-methyl-cis,cis-muconate <=> 2-Oxo-5-methyl-cis-muconate (R05389, EC 5.3.2.6). Catalysed by 4-oxalocrotonate tautomerase: IBG28_12140.
  trans-3-Hydroxycinnamate => trans-2,3-Dihydroxycinnamate. trans-3-Hydroxycinnamate + Oxygen + NADH + H+ <=> trans-2,3-Dihydroxycinnamate + H2O + NAD+ (R06787, EC 1.14.13.127). Catalysed by 3-(3-hydroxy-phenyl)propionate hydroxylase: IBG28_06010.
  p-Tolualdehyde => Toluate. p-Tolualdehyde + NADP+ + H2O <=> Toluate + NADPH + H+ (R05289, EC 1.2.1.28). Catalysed by benzaldehyde dehydrogenase (NAD): IBG28_02215.
  2-Methylbenzaldehyde => o-Toluate. 2-Methylbenzaldehyde + NADP+ + H2O <=> o-Toluate + NADPH + H+ (R05663, EC 1.2.1.28). Catalysed by benzaldehyde dehydrogenase (NAD): IBG28_02215.
  3-Methylbenzaldehyde => m-Methylbenzoate. 3-Methylbenzaldehyde + NADP+ + H2O <=> m-Methylbenzoate + NADPH + H+ (R05664, EC 1.2.1.28). Catalysed by benzaldehyde dehydrogenase (NAD): IBG28_02215.
  2-Hydroxy-5-carboxymethylmuconate semialdehyde => 5-Carboxymethyl-2-hydroxymuconate. 2-Hydroxy-5-carboxymethylmuconate semialdehyde + NAD+ + H2O <=> 5-Carboxymethyl-2-hydroxymuconate + NADH + H+ (R04418, EC 1.1.1.312). Catalysed by 2-hydroxy-4-carboxymuconate semialdehyde hemiacetal dehydrogenase: IBG28_02995.
  5-Carboxymethyl-2-hydroxymuconate <=> 5-Carboxy-2-oxohept-3-enedioate (R04379, EC 5.3.3.10). Catalysed by 5-carboxymethyl-2-hydroxymuconate isomerase: IBG28_14450.
  2,3-Dihydroxy-p-cumate => 2-Hydroxy-3-carboxy-6-oxo-7-methylocta-2,4-dienoate. 2,3-Dihydroxy-p-cumate + Oxygen <=> 2-Hydroxy-3-carboxy-6-oxo-7-methylocta-2,4-dienoate (R05248, EC 1.13.11.-). Catalysed by 2,3-dihydroxy-p-cumate/2,3-dihydroxybenzoate 3,4-dioxygenase: IBG28_06015.
  Benzaldehyde => Benzoate. Benzaldehyde + NAD+ + H2O <=> Benzoate + NADH + H+ (R01419, EC 1.2.1.28). Catalysed by benzaldehyde dehydrogenase (NAD): IBG28_02215.
  3,4-Dihydroxybenzoate => 3-Carboxy-cis,cis-muconate. 3,4-Dihydroxybenzoate + Oxygen <=> 3-Carboxy-cis,cis-muconate (R01631, EC 1.13.11.3). Catalysed by protocatechuate 3,4-dioxygenase, beta subunit: IBG28_00325.
  4-Hydroxybenzoate => 3,4-Dihydroxybenzoate. 4-Hydroxybenzoate + Oxygen + NADPH + H+ <=> 3,4-Dihydroxybenzoate + NADP+ + H2O (R01298, EC 1.14.13.2). Catalysed by p-hydroxybenzoate 3-monooxygenase: pobA (IBG28_18720).
  3-Hydroxybenzaldehyde => 3-Hydroxybenzoate. 3-Hydroxybenzaldehyde + NAD+ + H2O <=> 3-Hydroxybenzoate + NADH + H+ (R07667, EC 1.2.1.28). Catalysed by benzaldehyde dehydrogenase (NAD): IBG28_02215.
  2-Hydroxy-5-carboxymethylmuconate semialdehyde => 5-Carboxymethyl-2-hydroxymuconate. 2-Hydroxy-5-carboxymethylmuconate semialdehyde + NADP+ + H2O <=> 5-Carboxymethyl-2-hydroxymuconate + NADPH + H+ (R04419, EC 1.1.1.312). Catalysed by 2-hydroxy-4-carboxymuconate semialdehyde hemiacetal dehydrogenase: IBG28_02995.
  epsilon-Caprolactone => 6-Hydroxyhexanoic acid. epsilon-Caprolactone + H2O <=> 6-Hydroxyhexanoic acid (R03751, EC 3.1.1.17). Catalysed by gluconolactonase: IBG28_01885.
  3-(3-Hydroxyphenyl)propanoic acid => 3-(2,3-Dihydroxyphenyl)propanoate. 3-(3-Hydroxyphenyl)propanoic acid + Oxygen + NADH + H+ <=> 3-(2,3-Dihydroxyphenyl)propanoate + H2O + NAD+ (R06786, EC 1.14.13.127). Catalysed by 3-(3-hydroxy-phenyl)propionate hydroxylase: IBG28_06010.
  1-Hydroxymethylnaphthalene => 1-Naphthaldehyde. 1-Hydroxymethylnaphthalene + NAD+ <=> 1-Naphthaldehyde + NADH + H+ (R06917, EC 1.1.1.1). Catalysed by S-(hydroxymethyl)glutathione dehydrogenase / alcohol dehydrogenase: IBG28_04075; alcohol dehydrogenase: yiaY (IBG28_14645).
  (2-Naphthyl)methanol => 2-Naphthaldehyde. (2-Naphthyl)methanol + NAD+ <=> 2-Naphthaldehyde + NADH + H+ (R06927, EC 1.1.1.1). Catalysed by S-(hydroxymethyl)glutathione dehydrogenase / alcohol dehydrogenase: IBG28_04075; alcohol dehydrogenase: yiaY.
